# Base excision repair - Pseudomonas putida BIRD-1
KEGG pathway ppb03410
Organism: Pseudomonas putida BIRD-1 (Prokaryotes > Bacteria > other Gammaproteobacteria > Pseudomonas)
The steps and any description are KEGG's general ones. This genome's genes are matched to them by orthology.
Class: Genetic Information Processing > Replication and repair

Genes:
  PPUBIRD1_1142: Endonuclease III [K10773; EC 3.2.2.-, 4.2.99.18]
  ung (PPUBIRD1_4144): Uracil-DNA glycosylase [K03648; EC 3.2.2.27]
  mutY (PPUBIRD1_0315): MutY [K03575; EC 3.2.2.31]
  PPUBIRD1_4595: 3-methyladenine DNA glycosylase [K03652; EC 3.2.2.21]
  mutM (PPUBIRD1_4915): MutM [K10563; EC 3.2.2.23, 4.2.99.18]
  PPUBIRD1_0747: DNA-3-methyladenine glycosylase II [K01247; EC 3.2.2.21]
  tag (PPUBIRD1_0091): Tag [K01246; EC 3.2.2.20]
  crc (PPUBIRD1_5085): Crc [K01142; EC 3.1.11.2]
  PPUBIRD1_2845: Exonuclease III [K01142; EC 3.1.11.2]
  PPUBIRD1_2965: Exodeoxyribonuclease III [K01142; EC 3.1.11.2]
  polA (PPUBIRD1_0151): PolA [K02335; EC 2.7.7.7]
  PPUBIRD1_4082: Single-stranded-DNA-specific exonuclease RecJ [K07462; EC 3.1.-.-]
  ligB (PPUBIRD1_4752): LigB [K01972; EC 6.5.1.2]
  ligA (PPUBIRD1_1581): LigA [K01972; EC 6.5.1.2]
